Lipoic acid metabolism in Bacteroides caccae CL03T12C61
Subsystem of 997873.77 (emmamglass/PATHGENN), a genome-scale metabolic model of Bacteroides caccae CL03T12C61. It holds 3 reactions and 4 genes.
The model file names no subsystems; reactions are grouped by the subsystem or pathway that their identifiers have in BiGG, VMH, KEGG or MetaCyc, so a group may be only a fragment of its pathway.
Identifiers like bdo:EL88_08185 are KEGG genes, often of other species, which seem to stand in for this genome's matching genes.

1. octanoyl-[acp]:protein N6-octanoyltransferase (rxn07580_c), EC 2.3.1.181
   Apoprotein + Octanoyl-ACP ⇌ Protein N6-(octanoyl)lysine + H+ + ACP  (cytosol)
   Genes: bdo:EL88_08185 or bcac:CGC64_11715 or pah:Poras_1205

2. ATP:lipoate adenylyltransferase (rxn15699_c), EC 2.7.7.63
   (R)-Lipoic acid + ATP → PPi + Lipoyl-AMP  (cytosol)
   Genes: bcac:CGC64_10210

3. rxn07585 (rxn07585_c), EC 2.7.7.63
   Lipoyl-AMP + Apoprotein ⇌ AMP + 2 H+ + Protein N6-(lipoyl)lysine  (cytosol)
   Genes: bcac:CGC64_10210

Genes: bdo:EL88_08185, bcac:CGC64_11715, pah:Poras_1205, bcac:CGC64_10210